EMBL GEMs Leptotrichia buccalis C 1013 b DSM 1135: Cofactor and Prosthetic Group Biosynthesis
Organism: Leptotrichia buccalis C 1013 b DSM 1135
76 reactions and 51 genes.
The model file names no subsystems; reactions are grouped by the subsystem or pathway that their identifiers have in BiGG, VMH, KEGG or MetaCyc, so a group may be only a fragment of its pathway.

1. 4-aminobenzoate synthase, EC 4.1.3.38
   4-amino-4-deoxychorismate → 4-Aminobenzoate + H+ + Pyruvate  (cytosol)
   Genes: WP_015768991.1

2. 1-deoxy-D-xylulose 5-phosphate synthase, EC 2.2.1.7
   Glyceraldehyde 3-phosphate + H+ + Pyruvate → CO2 + 1-deoxy-D-xylulose 5-phosphate  (cytosol)
   Genes: WP_015769099.1

3. 1-deoxy-D-xylulose reductoisomerase, EC 1.1.1.267
   1-deoxy-D-xylulose 5-phosphate + H+ + NADPH → 2-C-methyl-D-erythritol 4-phosphate + NADP+  (cytosol)

4. 2-C-methyl-D-erythritol 4-phosphate cytidylyltransferase, EC 2.7.7.60
   2-C-methyl-D-erythritol 4-phosphate + CTP + H+ → 4-(cytidine 5'-diphospho)-2-C-methyl-D-erythritol + Diphosphate  (cytosol)

5. 4-(cytidine 5'-diphospho)-2-C-methyl-D-erythritol kinase, EC 2.7.1.148
   4-(cytidine 5'-diphospho)-2-C-methyl-D-erythritol + ATP → 2-phospho-4-(cytidine 5'-diphospho)-2-C-methyl-D-erythritol + ADP + H+  (cytosol)

6. 2-C-methyl-D-erythritol 2,4-cyclodiphosphate synthase, EC 4.6.1.12
   2-phospho-4-(cytidine 5'-diphospho)-2-C-methyl-D-erythritol → 2-C-methyl-D-erythritol 2,4-cyclodiphosphate + CMP  (cytosol)

7. 2C-methyl-D-erythritol 2,4 cyclodiphosphate dehydratase
   2-C-methyl-D-erythritol 2,4-cyclodiphosphate + NADH → 1-hydroxy-2-methyl-2-(E)-butenyl 4-diphosphate + H2O + NAD+  (cytosol)
   Genes: WP_012806192.1

8. 1-hydroxy-2-methyl-2-(E)-butenyl 4-diphosphate reductase (dmpp), EC 1.17.1.2
   H+ + 1-hydroxy-2-methyl-2-(E)-butenyl 4-diphosphate + NADH → Dimethylallyl diphosphate + H2O + NAD+  (cytosol)
   Genes: WP_012806471.1

9. Dimethylallyltranstransferase, EC 2.5.1.1
   Dimethylallyl diphosphate + Isopentenyl diphosphate → Geranyl diphosphate + Diphosphate  (cytosol)
   Genes: WP_012806561.1

10. Geranyltranstransferase, EC 2.5.1.10
   Geranyl diphosphate + Isopentenyl diphosphate → Farnesyl diphosphate + Diphosphate  (cytosol)
   Genes: WP_012806561.1

11. Octaprenyl pyrophosphate synthase, EC 2.5.1.90
   Farnesyl diphosphate + 5 Isopentenyl diphosphate → All-trans-Octaprenyl diphosphate + 5 Diphosphate  (cytosol)

12. 1,4-dihydroxy-2-naphthoate octaprenyltransferase, EC 2.5.1.74
   1,4-Dihydroxy-2-naphthoate + H+ + All-trans-Octaprenyl diphosphate → 2-Demethylmenaquinol 8 + CO2 + Diphosphate  (cytosol)

13. S-adenosylmethione:2-demthylmenaquinole methyltransferase (menaquinone 8), EC 2.1.1.163
   2-Demethylmenaquinol 8 + S-Adenosyl-L-methionine → S-Adenosyl-L-homocysteine + H+ + Menaquinol 8  (cytosol)
   Genes: WP_015768865.1

14. Undecaprenyl diphosphate synthase, EC 2.5.1, 2.5.1.31, 2.5.1.
   Farnesyl diphosphate + 8 Isopentenyl diphosphate → 8 Diphosphate + Undecaprenyl diphosphate  (cytosol)
   Genes: WP_015770439.1

15. Isopentenyl-diphosphate D-isomerase, EC 5.3.3.2
   Isopentenyl diphosphate ⇌ Dimethylallyl diphosphate  (cytosol)
   Genes: WP_015769886.1

16. 1-hydroxy-2-methyl-2-(E)-butenyl 4-diphosphate reductase (ipdp), EC 1.17.1.2
   H+ + 1-hydroxy-2-methyl-2-(E)-butenyl 4-diphosphate + NADH → H2O + Isopentenyl diphosphate + NAD+  (cytosol)
   Genes: WP_012806471.1

17. Thiazole phosphate synthesis
   ATP + L-Cysteine + 1-deoxy-D-xylulose 5-phosphate + L-Tyrosine → 4-Methyl-5-(2-phosphoethyl)-thiazole + L-Alanine + AMP + CO2 + H+ + H2O + Diphosphate + 4-Hydroxy-benzyl alcohol  (cytosol)
   Genes: WP_015769484.1 and WP_015770065.1

18. Thiamine-phosphate diphosphorylase, EC 2.5.1.3
   2-Methyl-4-amino-5-hydroxymethylpyrimidine diphosphate + 4-Methyl-5-(2-phosphoethyl)-thiazole + H+ → Diphosphate + Thiamin monophosphate  (cytosol)

19. Thiamine-phosphate kinase, EC 2.7.4.16
   ATP + Thiamin monophosphate → ADP + Thiamine diphosphate  (cytosol)

20. Thiamin pyrophosphatase, EC 3.6.1.15
   H2O + Thiamine diphosphate → H+ + Phosphate + Thiamin monophosphate  (cytosol)
   Genes: WP_041760458.1

21. Acidphosphatase, EC 3.1.3.2
   2 H2O + Thiamine diphosphate → H+ + 2 Phosphate + Thiamin  (cytosol)

22. Thiamine kinase, EC 2.7.1.89
   ATP + Thiamin → ADP + H+ + Thiamin monophosphate  (cytosol)
   Genes: WP_015769912.1

23. Alanine transaminase
   L-Alanine + Pyridoxal 5'-phosphate → Pyridoxamine 5'-phosphate + Pyruvate  (cytosol)
   Genes: WP_015769601.1

24. Pyridoxamine 5'-phosphate oxidase, EC 1.4.3.5
   H2O + O2 + Pyridoxamine 5'-phosphate → Hydrogen peroxide + Ammonium + Pyridoxal 5'-phosphate  (cytosol)

25. D-alanine transaminase
   D-Alanine + Pyridoxal 5'-phosphate → Pyridoxamine 5'-phosphate + Pyruvate  (cytosol)
   Genes: WP_015769601.1

26. Chorismate pyruvate lyase, EC 4.1.3.40
   Chorismate → 4-Hydroxybenzoate + Pyruvate  (cytosol)
   Genes: WP_015769081.1

27. 3,4-Dihydroxy-2-butanone-4-phosphate synthase, EC 4.1.99.12
   D-Ribulose 5-phosphate → 3,4-dihydroxy-2-butanone 4-phosphate + Formate + H+  (cytosol)
   Genes: WP_015769770.1

28. Riboflavin synthase, EC 2.5.1.78
   4-(1-D-Ribitylamino)-5-aminouracil + 3,4-dihydroxy-2-butanone 4-phosphate → 6,7-Dimethyl-8-(1-D-ribityl)lumazine + 2 H2O + Phosphate  (cytosol)
   Genes: WP_015769773.1 or (WP_015769771.1 and WP_015769773.1)

29. Riboflavin synthase, EC 2.5.1.9
   2 6,7-Dimethyl-8-(1-D-ribityl)lumazine → 4-(1-D-Ribitylamino)-5-aminouracil + Riboflavin  (cytosol)
   Genes: WP_015769771.1 or WP_015769773.1 or (WP_015769771.1 and WP_015769773.1)

30. Flavin reductase, EC 1.5.1.41
   H+ + NADPH + Riboflavin → NADP+ + Reduced riboflavin  (cytosol)
   Genes: WP_015769516.1

31. Flavin reductase (NAD), EC 1.5.1.41
   H+ + NADH + Riboflavin → NAD+ + Reduced riboflavin  (cytosol)
   Genes: WP_015769516.1

32. Riboflavin kinase, EC 2.7.1.26
   ATP + Riboflavin → ADP + FMN + H+  (cytosol)
   Genes: WP_015769448.1

33. FMN adenylyltransferase, EC 2.7.7.2
   ATP + FMN + H+ → FAD + Diphosphate  (cytosol)
   Genes: WP_015769448.1

34. FMN reductase, EC 1.5.1.42
   FMN + H+ + NADH → Reduced FMN + NAD+  (cytosol)
   Genes: WP_015769788.1

35. Dihydrofolate synthase, EC 6.3.2.17
   ATP + Dihydropteroate + L-Glutamate → ADP + 7,8-Dihydrofolate + H+ + Phosphate  (cytosol)
   Genes: WP_012806628.1

36. Dihydrofolate reductase, EC 1.5.1.3
   7,8-Dihydrofolate + H+ + NADPH ⇌ NADP+ + 5,6,7,8-Tetrahydrofolate  (cytosol)
   Genes: WP_015768938.1

37. 1,4-dihydroxy-2-napthoyl-CoA synthase
   H+ + O-Succinylbenzoyl-CoA → 1,4-dihydroxy-2-napthoyl-CoA + H2O  (cytosol)

38. 1,4-dihydroxy-2-napthoyl-CoA thioesterase
   1,4-dihydroxy-2-napthoyl-CoA + H2O → CoA + 1,4-Dihydroxy-2-naphthoate + H+  (cytosol)
   Genes: WP_015769528.1

39. Erythrose 4-phosphate dehydrogenase, EC 1.2.1.72
   D-Erythrose 4-phosphate + H2O + NAD+ ⇌ 4-Phospho-D-erythronate + 2 H+ + NADH  (cytosol)

40. Erythronate 4-phosphate (4per) dehydrogenase, EC 1.1.1.290
   4-Phospho-D-erythronate + NAD+ ⇌ H+ + NADH + 2-Oxo-3-hydroxy-4-phosphobutanoate  (cytosol)
   Genes: WP_015769289.1

41. O-Phospho-4-hydroxy-L-threonine:2-oxoglutarate aminotransferase, EC 2.6.1.52
   L-Glutamate + 2-Oxo-3-hydroxy-4-phosphobutanoate ⇌ 2-Oxoglutarate + O-Phospho-4-hydroxy-L-threonine  (cytosol)

42. 4-Hydroxy-L-threonine synthase, EC 4.2.3.1
   H2O + O-Phospho-4-hydroxy-L-threonine → 4-Hydroxy-L-threonine + Phosphate  (cytosol)
   Genes: WP_015769132.1

43. 4-Hydroxy-L-threonine kinase, EC 2.7.1
   4-Hydroxy-L-threonine + ATP → ADP + H+ + O-Phospho-4-hydroxy-L-threonine  (cytosol)

44. GTP cyclohydrolase I, EC 3.5.4.16
   GTP + H2O → 2-Amino-4-hydroxy-6-(erythro-1,2,3-trihydroxypropyl)dihydropteridine triphosphate + Formate + H+  (cytosol)
   Genes: WP_015769479.1

45. Dihydroneopterin triphosphate pyrophosphatase, EC 3.6.1.67
   2-Amino-4-hydroxy-6-(erythro-1,2,3-trihydroxypropyl)dihydropteridine triphosphate + H2O → Dihydroneopterin monophosphate + H+ + Diphosphate  (cytosol)
   Genes: WP_012806508.1 or WP_015770236.1

46. Dihydroneopterin monophosphate dephosphorylase, EC 3.6.1.-
   Dihydroneopterin monophosphate + H2O → Dihydroneopterin + Phosphate  (cytosol)
   Genes: WP_015770236.1

47. GTP cyclohydrolase II (25drapp), EC 3.5.4.25
   GTP + 3 H2O → 2,5-Diamino-6-(ribosylamino)-4-(3H)-pyrimidinone 5'-phosphate + Formate + 2 H+ + Diphosphate  (cytosol)
   Genes: WP_015769770.1

48. Diaminohydroxyphosphoribosylaminopryrimidine deaminase (25drapp), EC 3.5.4.26
   2,5-Diamino-6-(ribosylamino)-4-(3H)-pyrimidinone 5'-phosphate + H+ + H2O → 5-Amino-6-(5'-phosphoribosylamino)uracil + Ammonium  (cytosol)
   Genes: WP_041760973.1

49. 5-amino-6-(5-phosphoribosylamino)uracil reductase, EC 1.1.1.193
   5-Amino-6-(5'-phosphoribosylamino)uracil + H+ + NADPH → 5-Amino-6-(5'-phosphoribitylamino)uracil + NADP+  (cytosol)
   Genes: WP_041760973.1

50. Pyrimidine phosphatase, EC 3.1.3.-
   5-Amino-6-(5'-phosphoribitylamino)uracil + H2O → 4-(1-D-Ribitylamino)-5-aminouracil + Phosphate  (cytosol)

51. GTP diphosphokinase, EC 2.7.6.5
   ATP + GTP → AMP + Guanosine 3'-diphosphate 5'-triphosphate + H+  (cytosol)
   Genes: WP_015770168.1

52. Guanosine 3'-diphosphate 5'-triphosphate 3'-diphosphatase, EC 3.1.7.2
   Guanosine 3'-diphosphate 5'-triphosphate + H2O → GTP + Diphosphate  (cytosol)

53. Hydroxymethylpyrimidine kinase (ATP), EC 2.7.1.49
   4-Amino-5-hydroxymethyl-2-methylpyrimidine + ATP → 4-Amino-2-methyl-5-phosphomethylpyrimidine + ADP + H+  (cytosol)
   Genes: WP_012806583.1

54. Phosphomethylpyrimidine kinase, EC 2.7.4.7
   4-Amino-2-methyl-5-phosphomethylpyrimidine + ATP → 2-Methyl-4-amino-5-hydroxymethylpyrimidine diphosphate + ADP  (cytosol)
   Genes: WP_012806583.1

55. 2-Methyl-4-amino-5-hydroxymethylpyrimidine diphosphatase
   2-Methyl-4-amino-5-hydroxymethylpyrimidine diphosphate + H2O → 4-Amino-2-methyl-5-phosphomethylpyrimidine + H+ + Phosphate  (cytosol)
   Genes: WP_015770258.1 or WP_041760458.1

56. NAD diphosphatase, EC 3.6.1.9
   H2O + NAD+ → AMP + 2 H+ + NMN  (cytosol)
   Genes: WP_015769406.1

57. Nicotinamide-nucleotide adenylyltransferase, EC 2.7.7.18
   ATP + H+ + NMN → NAD+ + Diphosphate  (cytosol)
   Genes: WP_015769991.1 or WP_015770137.1

58. NAD kinase, EC 2.7.1.23
   ATP + NAD+ → ADP + H+ + NADP+  (cytosol)
   Genes: WP_012806576.1

59. NAD nucleosidase, EC 3.5.1.-
   H2O + NAD+ → ADPribose + H+ + Nicotinamide  (cytosol)

60. NAD synthase (nh3), EC 6.3.1.5
   ATP + Deamino-NAD+ + Ammonium → AMP + H+ + NAD+ + Diphosphate  (cytosol)
   Genes: WP_015769989.1

61. Nicotinic acid mononucleotide pyrophosphorylase, EC 6.3.4.21
   ATP + H2O + Nicotinate + 5-Phospho-alpha-D-ribose 1-diphosphate → ADP + Nicotinate D-ribonucleotide + Phosphate + Diphosphate  (cytosol)
   Genes: WP_015769990.1

62. Pantothenate kinase, EC 2.7.1.33
   ATP + (R)-Pantothenate → D-4'-Phosphopantothenate + ADP + H+  (cytosol)
   Genes: WP_015769303.1 or WP_015769364.1

63. Phosphopantothenate-cysteine ligase, EC 6.3.2.5
   D-4'-Phosphopantothenate + CTP + L-Cysteine → N-((R)-4-Phosphopantothenoyl)-L-cysteine + CMP + H+ + Diphosphate  (cytosol)
   Genes: WP_015770303.1

64. Phosphopantothenoylcysteine decarboxylase, EC 4.1.1.36
   N-((R)-4-Phosphopantothenoyl)-L-cysteine + H+ → CO2 + Pantetheine 4'-phosphate  (cytosol)
   Genes: WP_015770303.1

65. Pantetheine-phosphate adenylyltransferase, EC 2.7.7.3
   ATP + H+ + Pantetheine 4'-phosphate → Dephospho-CoA + Diphosphate  (cytosol)
   Genes: WP_015769718.1

66. Dephospho-CoA kinase, EC 2.7.1.24
   ATP + Dephospho-CoA → ADP + CoA + H+  (cytosol)
   Genes: WP_015770131.1

67. Ribosylnicotinamide kinase, EC 2.7.1.22
   ATP + N Ribosylnicotinamide C11H15N2O5 → ADP + H+ + NMN  (cytosol)
   Genes: WP_015769965.1 or WP_015770137.1

68. Glutamate-1-semialdehyde aminotransferase, EC 5.4.3.8
   L-Glutamate 1-semialdehyde ⇌ 5-Amino-4-oxopentanoate  (cytosol)
   Genes: WP_012806651.1

69. Porphobilinogen synthase, EC 4.2.1.24
   2 5-Amino-4-oxopentanoate → H+ + 2 H2O + Porphobilinogen  (cytosol)
   Genes: WP_041761015.1

70. Hydroxymethylbilane synthase, EC 4.3.1.8
   H2O + 4 Porphobilinogen → Hydroxymethylbilane + 4 Ammonium  (cytosol)
   Genes: WP_012806160.1

71. Uroporphyrinogen-III synthase, EC 4.2.1.75
   Hydroxymethylbilane → H2O + Uroporphyrinogen III  (cytosol)
   Genes: WP_012806159.1

72. Uroporphyrinogen methyltransferase, EC 2.1.1.107
   2 S-Adenosyl-L-methionine + Uroporphyrinogen III → 2 S-Adenosyl-L-homocysteine + Dihydrosirohydrochlorin + H+  (cytosol)
   Genes: WP_012806159.1

73. Sirohydrochlorin dehydrogenase (NAD), EC 1.3.1.76
   Dihydrosirohydrochlorin + NAD+ → H+ + NADH + Sirohydrochlorin  (cytosol)
   Genes: WP_041760657.1

74. Sirohydrochlorin ferrochelatase, EC 4.99.1.4
   Fe2+ + Sirohydrochlorin → 3 H+ + Siroheme  (cytosol)
   Genes: WP_041760657.1

75. Glutamyl-tRNA reductase, EC 1.2.1.70
   L-Glutamyl-tRNA(Glu) + H+ + NADPH → L-Glutamate 1-semialdehyde + NADP+ + TRNA (Glu)  (cytosol)
   Genes: WP_012806161.1

76. Glutamyl-tRNA synthetase, EC 6.1.1.24
   ATP + L-Glutamate + TRNA (Glu) → AMP + L-Glutamyl-tRNA(Glu) + Diphosphate  (cytosol)
   Genes: WP_015769511.1

Genes: WP_015770258.1, WP_041760458.1, WP_015769132.1, WP_015768991.1, WP_015769601.1, WP_015768865.1, WP_041760973.1, WP_015769081.1, WP_015769770.1, WP_015768938.1, WP_012806628.1, WP_015769528.1, WP_012806561.1, WP_012806471.1, WP_015770236.1, WP_012806508.1, WP_015770131.1, WP_015769099.1, WP_015769516.1, WP_015769448.1, WP_015769788.1, WP_012806651.1, WP_012806161.1, WP_015769511.1, WP_015769479.1, WP_015770168.1, WP_012806160.1, WP_012806583.1, WP_015769886.1, WP_012806192.1, WP_015769406.1, WP_012806576.1, WP_015769989.1, WP_015769990.1, WP_015769991.1, WP_015770137.1, WP_015769289.1, WP_015769303.1, WP_015769364.1, WP_041761015.1, WP_015770303.1, WP_015769718.1, WP_015769773.1, WP_015769771.1, WP_015769965.1, WP_041760657.1, WP_015769484.1, WP_015770065.1, WP_015769912.1, WP_015770439.1, WP_012806159.1